4_Group3_ENRICHMENT (AuReMe/MeneVal): superpathway of fucose and rhamnose degradation
Organism: an organism or community that the file does not name
10 reactions and 11 genes.
The model file names no subsystems; reactions are grouped by the subsystem or pathway that their identifiers have in BiGG, VMH, KEGG or MetaCyc, so a group may be only a fragment of its pathway.

1. L-fucose isomerase (FUCISOM-RXN)
   α-L-fucopyranose <-> L-fuculose  (cytosol)
   Genes: c3371

2. L-fuculose phosphate aldolase (FUCPALDOL-RXN)
   L-fuculose 1-phosphate -> glycerone phosphate + (S)-lactaldehyde  (cytosol)
   Genes: (c3368) or (c3299)

3. Rhamnulose-1-phosphate aldolase (RHAMNULPALDOL-RXN)
   L-rhamnulose 1-phosphate <-> glycerone phosphate + (S)-lactaldehyde  (cytosol)
   Genes: c4851

4. Aldehyde dehydrogenase A (LACTALDDEHYDROG-RXN)
   (S)-lactaldehyde + H2O + NAD+ -> NADH + 2 H+ + (S)-lactate  (cytosol)
   Genes: (c1842) or (c4408)

5. Lactaldehyde reductase (LACTALDREDUCT-RXN)
   NAD+ + (S)-propane-1,2-diol <-> NADH + (S)-lactaldehyde + H+  (cytosol)
   Genes: c3367

6. RXN0-5298
   α-L-fucopyranose <-> β-L-fucopyranose  (cytosol)
   Genes: c3374

7. RXN0-5306
   α-L-rhamnopyranose -> β-L-rhamnopyranose  (cytosol)
   Genes: c4850

8. L-rhamnose isomerase (RHAMNISOM-RXN)
   β-L-rhamnopyranose <-> keto-L-rhamnulose  (cytosol)
   Genes: c4852

9. RXN-15356
   keto-L-rhamnulose -> L-rhamnulofuranose  (cytosol)

10. Rhamnulokinase (RHAMNULOKIN-RXN)
   L-rhamnulofuranose + ATP -> H+ + L-rhamnulose 1-phosphate + ADP  (cytosol)
   Genes: c4853

Genes: c3371, c3368, c3299, c1842, c4408, c3367, c4852, c4853, c4851, c3374, c4850